# Biosynthesis of secondary metabolites - Coxiella endosymbiont of Amblyomma sculptum
KEGG pathway cend01110
Organism: Coxiella endosymbiont of Amblyomma sculptum (Prokaryotes > Bacteria > other Gammaproteobacteria > Coxiella)
The steps and any description are KEGG's general ones. This genome's genes are matched to them by orthology.
Class: Pathway map

## Shikimate pathway, phosphoenolpyruvate + erythrose-4P => chorismate (module M00022, complete in this genome)
Step 1: Phosphoenolpyruvate + D-Erythrose 4-phosphate <=> 2-Dehydro-3-deoxy-D-arabino-heptonate 7-phosphate. Phosphoenolpyruvate + D-Erythrose 4-phosphate + H2O <=> 2-Dehydro-3-deoxy-D-arabino-heptonate 7-phosphate + Orthophosphate (R01826, EC 2.5.1.54). Catalysed by 3-deoxy-7-phosphoheptulonate synthase: EGQ50_02410.
Step 2: 2-Dehydro-3-deoxy-D-arabino-heptonate 7-phosphate <=> 3-Dehydroquinate. 2-Dehydro-3-deoxy-D-arabino-heptonate 7-phosphate <=> 3-Dehydroquinate + Orthophosphate (R03083, EC 4.2.3.4). Catalysed by 3-dehydroquinate synthase: EGQ50_00135.
Step 3: 3-Dehydroquinate <=> 3-Dehydroshikimate. 3-Dehydroquinate <=> 3-Dehydroshikimate + H2O (R03084, EC 4.2.1.10). Catalysed by 3-dehydroquinate dehydratase I: aroD (EGQ50_02945).
Step 4: 3-Dehydroshikimate <=> Shikimate. Shikimate + NADP+ <=> 3-Dehydroshikimate + NADPH + H+ (R02413, EC 1.1.1.25). Catalysed by shikimate dehydrogenase: EGQ50_00130.
Step 5: Shikimate <=> Shikimate 3-phosphate. ATP + Shikimate <=> ADP + Shikimate 3-phosphate (R02412, EC 2.7.1.71). Catalysed by shikimate kinase: EGQ50_00140.
Step 6: Shikimate 3-phosphate <=> 5-O-(1-Carboxyvinyl)-3-phosphoshikimate. Phosphoenolpyruvate + Shikimate 3-phosphate <=> Orthophosphate + 5-O-(1-Carboxyvinyl)-3-phosphoshikimate (R03460, EC 2.5.1.19). Catalysed by 3-phosphoshikimate 1-carboxyvinyltransferase: aroA (EGQ50_02830).
Step 7: 5-O-(1-Carboxyvinyl)-3-phosphoshikimate <=> Chorismate. 5-O-(1-Carboxyvinyl)-3-phosphoshikimate <=> Chorismate + Orthophosphate (R01714, EC 4.2.3.5). Catalysed by chorismate synthase: EGQ50_02290.

## Riboflavin biosynthesis, plants and bacteria, GTP => riboflavin/FMN/FAD (module M00125, partly present)
Step 1: GTP <=> 2,5-Diamino-6-(5-phospho-D-ribosylamino)pyrimidin-4(3H)-one. GTP + 4 H2O <=> Formate + 2,5-Diamino-6-(5-phospho-D-ribosylamino)pyrimidin-4(3H)-one + 2 Orthophosphate (R00425, EC 3.5.4.25). Catalysed by 3,4-dihydroxy 2-butanone 4-phosphate synthase / GTP cyclohydrolase II: ribB (EGQ50_00970).
Step 2: 2,5-Diamino-6-(5-phospho-D-ribosylamino)pyrimidin-4(3H)-one <=> 5-Amino-6-(5'-phosphoribosylamino)uracil. 2,5-Diamino-6-(5-phospho-D-ribosylamino)pyrimidin-4(3H)-one + H2O <=> 5-Amino-6-(5'-phosphoribosylamino)uracil + Ammonia (R03459, EC 3.5.4.26). Catalysed by diaminohydroxyphosphoribosylaminopyrimidine deaminase / 5-amino-6-(5-phosphoribosylamino)uracil reductase: ribD (EGQ50_00960).
Step 3: 5-Amino-6-(5'-phosphoribosylamino)uracil <=> 5-Amino-6-(5'-phospho-D-ribitylamino)uracil. 5-Amino-6-(5'-phospho-D-ribitylamino)uracil + NADP+ <=> 5-Amino-6-(5'-phosphoribosylamino)uracil + NADPH + H+ (R03458, EC 1.1.1.193). Catalysed by diaminohydroxyphosphoribosylaminopyrimidine deaminase / 5-amino-6-(5-phosphoribosylamino)uracil reductase: ribD.
Step 4: 5-Amino-6-(5'-phospho-D-ribitylamino)uracil <=> 5-Amino-6-(1-D-ribitylamino)uracil. Reaction R07280. No gene is listed for this step.
Step 5: New starting compound: D-Ribulose 5-phosphate <=> L-3,4-Dihydroxybutan-2-one 4-phosphate. D-Ribulose 5-phosphate <=> L-3,4-Dihydroxybutan-2-one 4-phosphate + Formate (R07281, EC 4.1.99.12). Catalysed by 3,4-dihydroxy 2-butanone 4-phosphate synthase / GTP cyclohydrolase II: ribB.
Step 6: 5-Amino-6-(1-D-ribitylamino)uracil + L-3,4-Dihydroxybutan-2-one 4-phosphate <=> 6,7-Dimethyl-8-(D-ribityl)lumazine. 5-Amino-6-(1-D-ribitylamino)uracil + L-3,4-Dihydroxybutan-2-one 4-phosphate <=> 6,7-Dimethyl-8-(D-ribityl)lumazine + 2 H2O + Orthophosphate (R04457, EC 2.5.1.78). Catalysed by 6,7-dimethyl-8-ribityllumazine synthase: EGQ50_00975.
Step 7: 6,7-Dimethyl-8-(D-ribityl)lumazine <=> Riboflavin. 2 6,7-Dimethyl-8-(D-ribityl)lumazine <=> Riboflavin + 5-Amino-6-(1-D-ribitylamino)uracil (R00066, EC 2.5.1.9). Catalysed by riboflavin synthase: EGQ50_00965.
Step 8: Riboflavin <=> FMN. ATP + Riboflavin <=> ADP + FMN (R00549, EC 2.7.1.26). Catalysed by riboflavin kinase / FMN adenylyltransferase: EGQ50_01905.
Step 9: FMN <=> FAD. ATP + FMN <=> Diphosphate + FAD (R00161, EC 2.7.7.2). Catalysed by riboflavin kinase / FMN adenylyltransferase: EGQ50_01905.

## Lysine biosynthesis, DAP aminotransferase pathway, aspartate => lysine (module M00527, partly present)
Step 1: L-Aspartate <=> 4-Phospho-L-aspartate. ATP + L-Aspartate <=> ADP + 4-Phospho-L-aspartate (R00480, EC 2.7.2.4). Catalysed by aspartate kinase: EGQ50_02360.
Step 2: 4-Phospho-L-aspartate <=> L-Aspartate 4-semialdehyde. L-Aspartate 4-semialdehyde + Orthophosphate + NADP+ <=> 4-Phospho-L-aspartate + NADPH + H+ (R02291, EC 1.2.1.11). Catalysed by aspartate-semialdehyde dehydrogenase: EGQ50_02295.
Step 3: L-Aspartate 4-semialdehyde <=> (2S,4S)-4-Hydroxy-2,3,4,5-tetrahydrodipicolinate. L-Aspartate 4-semialdehyde + Pyruvate <=> (2S,4S)-4-Hydroxy-2,3,4,5-tetrahydrodipicolinate + H2O (R10147, EC 4.3.3.7). Catalysed by 4-hydroxy-tetrahydrodipicolinate synthase: EGQ50_02660.
Step 4: (2S,4S)-4-Hydroxy-2,3,4,5-tetrahydrodipicolinate <=> 2,3,4,5-Tetrahydrodipicolinate. 2,3,4,5-Tetrahydrodipicolinate + NAD+ + H2O <=> (2S,4S)-4-Hydroxy-2,3,4,5-tetrahydrodipicolinate + NADH + H+ (R04198, EC 1.17.1.8). Catalysed by 4-hydroxy-tetrahydrodipicolinate reductase: EGQ50_00395. Alternatively: 2,3,4,5-Tetrahydrodipicolinate + NADP+ + H2O <=> (2S,4S)-4-Hydroxy-2,3,4,5-tetrahydrodipicolinate + NADPH + H+ (R04199, EC 1.17.1.8). Catalysed by 4-hydroxy-tetrahydrodipicolinate reductase: EGQ50_00395.
Step 5: 2,3,4,5-Tetrahydrodipicolinate <=> LL-2,6-Diaminoheptanedioate. Reaction R07613. No gene is listed for this step.
Step 6: LL-2,6-Diaminoheptanedioate <=> meso-2,6-Diaminoheptanedioate (R02735, EC 5.1.1.7). Catalysed by diaminopimelate epimerase: EGQ50_01255.
Step 7: meso-2,6-Diaminoheptanedioate <=> L-Lysine. Reaction R00451. No gene is listed for this step.

## Glyoxylate cycle (module M00012, partly present)
Step 1: Acetyl-CoA + Oxaloacetate <=> Citrate. Citrate + CoA <=> Acetyl-CoA + H2O + Oxaloacetate (R00351, EC 2.3.3.1). Catalysed by citrate synthase: gltA (EGQ50_00800).
Step 2: Citrate <=> cis-Aconitate. Citrate <=> cis-Aconitate + H2O (R01325, EC 4.2.1.3). Catalysed by aconitate hydratase A / 2-methylisocitrate dehydratase: acnA (EGQ50_00360).
Step 3: cis-Aconitate <=> Isocitrate. Isocitrate <=> cis-Aconitate + H2O (R01900, EC 4.2.1.3). Catalysed by aconitate hydratase A / 2-methylisocitrate dehydratase: acnA.
Step 4: Isocitrate <=> Glyoxylate. Reaction R00479. No gene is listed for this step.
Step 5: Acetyl-CoA + Glyoxylate => (S)-Malate. Reaction R00472 or R00473 then R10612. No gene is listed for this step.
Step 6: (S)-Malate <=> Oxaloacetate. (S)-Malate + NAD+ <=> Oxaloacetate + NADH + H+ (R00342, EC 1.1.1.37). Catalysed by malate dehydrogenase: EGQ50_02690.

## Pantothenate biosynthesis, valine/L-aspartate => pantothenate (module M00119, partly present)
Step 1: L-Valine <=> 3-Methyl-2-oxobutanoic acid. L-Valine + 2-Oxoglutarate <=> 3-Methyl-2-oxobutanoic acid + L-Glutamate (R01214, EC 2.6.1.42). Catalysed by branched-chain amino acid aminotransferase: EGQ50_01120.
Step 2: 3-Methyl-2-oxobutanoic acid <=> 2-Dehydropantoate. 5,10-Methylenetetrahydrofolate + 3-Methyl-2-oxobutanoic acid + H2O <=> Tetrahydrofolate + 2-Dehydropantoate (R01226, EC 2.1.2.11). Catalysed by 3-methyl-2-oxobutanoate hydroxymethyltransferase: panB (EGQ50_01925).
Step 3: 2-Dehydropantoate <=> (R)-Pantoate. Reaction R02472. No gene is listed for this step.
Step 4: New starting compound: L-Aspartate <=> beta-Alanine. Reaction R00489. No gene is listed for this step.
Step 5: (R)-Pantoate + beta-Alanine <=> Pantothenate. ATP + (R)-Pantoate + beta-Alanine <=> AMP + Diphosphate + Pantothenate (R02473, EC 6.3.2.1). Catalysed by pantoate--beta-alanine ligase: panC (EGQ50_01920).

## C10-C20 isoprenoid biosynthesis, bacteria (module M00364, partly present)
Step 1: Dimethylallyl diphosphate + Isopentenyl diphosphate <=> Geranyl diphosphate. Dimethylallyl diphosphate + Isopentenyl diphosphate <=> Diphosphate + Geranyl diphosphate (R01658, EC 2.5.1.1). Catalysed by farnesyl diphosphate synthase: EGQ50_02080.
Step 2: Geranyl diphosphate + Isopentenyl diphosphate <=> trans,trans-Farnesyl diphosphate. Geranyl diphosphate + Isopentenyl diphosphate <=> Diphosphate + trans,trans-Farnesyl diphosphate (R02003, EC 2.5.1.10). Catalysed by farnesyl diphosphate synthase: EGQ50_02080.
Step 3: trans,trans-Farnesyl diphosphate + Isopentenyl diphosphate <=> Geranylgeranyl diphosphate. Reaction R02061. No gene is listed for this step.

## Further reactions
- (R)-Mevalonate <=> (R)-5-Phosphomevalonate. ATP + (R)-Mevalonate <=> ADP + (R)-5-Phosphomevalonate (R02245, EC 2.7.1.36). Catalysed by mevalonate kinase: EGQ50_00885, mvk (EGQ50_00890).
- (S)-3-Methyl-2-oxopentanoic acid <=> L-Isoleucine. L-Isoleucine + 2-Oxoglutarate <=> (S)-3-Methyl-2-oxopentanoic acid + L-Glutamate (R02199, EC 2.6.1.42). Catalysed by branched-chain amino acid aminotransferase: EGQ50_01120.
- L-Glutamate <=> L-Glutamyl-tRNA(Glu). tRNA(Glu) + L-Glutamate + ATP <=> L-Glutamyl-tRNA(Glu) + Diphosphate + AMP (R05578, EC 6.1.1.17). Catalysed by glutamyl-tRNA synthetase: EGQ50_01460.
- Glycine <=> Ammonia. Glycine + Tetrahydrofolate + NAD+ <=> 5,10-Methylenetetrahydrofolate + Ammonia + CO2 + NADH + H+ (R01221, EC 1.4.1.27). Catalysed by glycine cleavage system P protein (glycine dehydrogenase) subunit 1: EGQ50_00385; glycine cleavage system P protein (glycine dehydrogenase) subunit 2: EGQ50_00390; dihydrolipoyl dehydrogenase: lpdA (EGQ50_01985); glycine cleavage system T protein (aminomethyltransferase): gcvT (EGQ50_00375); glycine cleavage system H protein: gcvH (EGQ50_00380).
- Anthraniloyl-CoA <=> 2-Methylquinolin-4-ol. Anthraniloyl-CoA + 2 Malonyl-CoA <=> 2-Methylquinolin-4-ol + 3 CO2 + 3 CoA (R12049, EC 2.3.1.-). Catalysed by acyl carrier protein: EGQ50_02885.
- L-Methionine <=> S-Adenosyl-L-methionine. Orthophosphate + Diphosphate + S-Adenosyl-L-methionine <=> ATP + L-Methionine + H2O (R00177, EC 2.5.1.6). Catalysed by S-adenosylmethionine synthetase: EGQ50_02920.
- (R)-5-Diphosphomevalonate <=> Isopentenyl diphosphate. ATP + (R)-5-Diphosphomevalonate <=> ADP + Orthophosphate + Isopentenyl diphosphate + CO2 (R01121, EC 4.1.1.33). Catalysed by diphosphomevalonate decarboxylase: mvaD (EGQ50_00880).
- L-Glutamine <=> Carbamoyl phosphate. 2 ATP + L-Glutamine + HCO3- + H2O <=> 2 ADP + Orthophosphate + L-Glutamate + Carbamoyl phosphate (R00575, EC 6.3.5.5). Catalysed by carbamoyl-phosphate synthase large subunit: EGQ50_02035; carbamoyl-phosphate synthase small subunit: EGQ50_02030.
- Phenylpyruvate <=> L-Phenylalanine. L-Phenylalanine + 2-Oxoglutarate <=> Phenylpyruvate + L-Glutamate (R00694, EC 2.6.1.1). Catalysed by aspartate aminotransferase: EGQ50_02845.
- L-Glutamate + L-Cysteine => gamma-L-Glutamyl-L-cysteine. ATP + L-Glutamate + L-Cysteine <=> ADP + Orthophosphate + gamma-L-Glutamyl-L-cysteine (R00894, EC 6.3.2.2). Catalysed by glutamate---cysteine ligase: gshA (EGQ50_00165).
- trans,trans-Farnesyl diphosphate <=> di-trans,poly-cis-Undecaprenyl diphosphate. trans,trans-Farnesyl diphosphate + 8 Isopentenyl diphosphate <=> di-trans,poly-cis-Undecaprenyl diphosphate + 8 Diphosphate (R06447, EC 2.5.1.31). Catalysed by undecaprenyl diphosphate synthase: uppS (EGQ50_00870).
- Acyl-carrier protein + Malonyl-CoA <=> Malonyl-[acyl-carrier protein]. Malonyl-CoA + Acyl-carrier protein <=> CoA + Malonyl-[acyl-carrier protein] (R01626, EC 2.3.1.39). Catalysed by [acyl-carrier-protein] S-malonyltransferase: fabD (EGQ50_02895).
- Acetyl-CoA <=> Malonyl-CoA. ATP + Acetyl-CoA + HCO3- <=> ADP + Orthophosphate + Malonyl-CoA (R00742, EC 6.4.1.2). Catalysed by acetyl-CoA carboxylase, biotin carboxylase subunit: accC (EGQ50_00345); acetyl-CoA carboxylase carboxyl transferase subunit alpha: EGQ50_00580; acetyl-CoA carboxylase carboxyl transferase subunit beta: EGQ50_02310; acetyl-CoA carboxylase biotin carboxyl carrier protein: accB (EGQ50_00350).
- Malonyl-CoA <=> Dodecanoyl-[acyl-carrier protein]. Malonyl-CoA + Acetyl-CoA <=> Dodecanoyl-[acyl-carrier protein] (R11671). Catalysed by 3-oxoacyl-[acyl-carrier protein] reductase: EGQ50_02890; [acyl-carrier-protein] S-malonyltransferase: fabD.
- L-Aspartate <=> Oxaloacetate. L-Aspartate + 2-Oxoglutarate <=> Oxaloacetate + L-Glutamate (R00355, EC 2.6.1.1). Catalysed by aspartate aminotransferase: EGQ50_02845.
- Oxaloacetate <=> Phosphoenolpyruvate. ATP + Oxaloacetate <=> ADP + Phosphoenolpyruvate + CO2 (R00341, EC 4.1.1.49). Catalysed by phosphoenolpyruvate carboxykinase (ATP): pckA (EGQ50_02970).
- Pyruvate <=> Phosphoenolpyruvate. ATP + Pyruvate <=> ADP + Phosphoenolpyruvate (R00200, EC 2.7.1.40). Catalysed by pyruvate kinase: pyk (EGQ50_00200).
- Pyruvate <=> Acetyl-CoA. Pyruvate + CoA + NAD+ <=> Acetyl-CoA + CO2 + NADH + H+ (R00209, EC 1.2.1.104). Catalysed by pyruvate dehydrogenase E1 component: aceE (EGQ50_01975); dihydrolipoyl dehydrogenase: lpdA; pyruvate dehydrogenase E2 component (dihydrolipoyllysine-residue acetyltransferase): EGQ50_01980.
- L-Tyrosine <=> 3-(4-Hydroxyphenyl)pyruvate. L-Tyrosine + 2-Oxoglutarate <=> 3-(4-Hydroxyphenyl)pyruvate + L-Glutamate (R00734, EC 2.6.1.1). Catalysed by aspartate aminotransferase: EGQ50_02845.
- Dimethylallyl diphosphate <=> tRNA containing 6-isopentenyladenosine. Dimethylallyl diphosphate + tRNA adenine <=> Diphosphate + tRNA containing 6-isopentenyladenosine (R01122, EC 2.5.1.75). Catalysed by tRNA dimethylallyltransferase: miaA (EGQ50_02560).
- L-Valine <=> 3-Methyl-2-oxobutanoic acid. L-Valine + H2O + NAD+ <=> 3-Methyl-2-oxobutanoic acid + Ammonia + NADH + H+ (R01434, EC 1.4.1.9). Catalysed by leucine dehydrogenase: EGQ50_00950.
- L-Isoleucine <=> (S)-3-Methyl-2-oxopentanoic acid. L-Isoleucine + NAD+ + H2O <=> (S)-3-Methyl-2-oxopentanoic acid + Ammonia + NADH + H+ (R02196, EC 1.4.1.9). Catalysed by leucine dehydrogenase: EGQ50_00950.
- 2-Oxoglutarate <=> Succinyl-CoA. 2-Oxoglutarate + CoA + NAD+ <=> Succinyl-CoA + CO2 + NADH + H+ (R08549, EC 1.2.1.105). Catalysed by 2-oxoglutarate dehydrogenase E1 component: EGQ50_00825; dihydrolipoyl dehydrogenase: lpdA; 2-oxoglutarate dehydrogenase E2 component (dihydrolipoamide succinyltransferase): odhB (EGQ50_00830).
- Heme <=> Heme O. Heme + H2O + trans,trans-Farnesyl diphosphate <=> Heme O + Diphosphate (R07411, EC 2.5.1.141). Catalysed by heme o synthase: EGQ50_02440.
- 3-Phospho-D-glycerate <=> 3-Phospho-D-glyceroyl phosphate. ATP + 3-Phospho-D-glycerate <=> ADP + 3-Phospho-D-glyceroyl phosphate (R01512, EC 2.7.2.3). Catalysed by phosphoglycerate kinase: EGQ50_00205.
- L-Serine <=> Pyruvate. L-Serine <=> Pyruvate + Ammonia (R00220, EC 4.3.1.17). Catalysed by L-serine dehydratase: EGQ50_01450.
- L-Serine <=> O-Phospho-L-serine. O-Phospho-L-serine + H2O <=> L-Serine + Orthophosphate (R00582, EC 3.1.3.3). Catalysed by phosphoserine phosphatase: EGQ50_00340.
- O-Phospho-L-serine <=> 3-Phosphonooxypyruvate. O-Phospho-L-serine + 2-Oxoglutarate <=> 3-Phosphonooxypyruvate + L-Glutamate (R04173, EC 2.6.1.52). Catalysed by phosphoserine aminotransferase: serC (EGQ50_02835).
- 2-Oxo-5-methylthiopentanoic acid <=> Homomethionine. 2-Oxo-5-methylthiopentanoic acid + L-Amino acid <=> Homomethionine + 2-Oxo acid (R08622, EC 2.6.1.-). Catalysed by branched-chain amino acid aminotransferase: EGQ50_01120.
- 2-Phospho-D-glycerate <=> Phosphoenolpyruvate. 2-Phospho-D-glycerate <=> Phosphoenolpyruvate + H2O (R00658, EC 4.2.1.11). Catalysed by enolase 1/2/3: EGQ50_00455.
- 2-Phospho-D-glycerate <=> 3-Phospho-D-glycerate (R01518, EC 5.4.2.12). Catalysed by 2,3-bisphosphoglycerate-independent phosphoglycerate mutase: EGQ50_00555.
- Ammonia <=> L-Glutamine. L-Glutamine + H2O <=> L-Glutamate + Ammonia (R00256, EC 6.3.5.5). Catalysed by carbamoyl-phosphate synthase large subunit: EGQ50_02035; carbamoyl-phosphate synthase small subunit: EGQ50_02030.
- CDP-diacylglycerol <=> Phosphatidylserine. CDP-diacylglycerol + L-Serine <=> CMP + Phosphatidylserine (R01800, EC 2.7.8.8). Catalysed by CDP-diacylglycerol---serine O-phosphatidyltransferase: pssA (EGQ50_01305).
- Phosphatidylserine <=> Phosphatidylethanolamine. Phosphatidylserine <=> Phosphatidylethanolamine + CO2 (R02055, EC 4.1.1.65). Catalysed by phosphatidylserine decarboxylase: psd (EGQ50_00260).
- ADP <=> ATP. ATP + NDP <=> ADP + Nucleoside triphosphate (R00331, EC 2.7.4.6). Catalysed by nucleoside-diphosphate kinase: EGQ50_02075.
- L-Ornithine <=> Putrescine. L-Ornithine <=> Putrescine + CO2 (R00670, EC 4.1.1.17). Catalysed by ornithine decarboxylase: EGQ50_01040.
- sn-Glycerol 3-phosphate <=> Glycerone phosphate. sn-Glycerol 3-phosphate + NAD+ <=> Glycerone phosphate + NADH + H+ (R00842, EC 1.1.1.94). Catalysed by glycerol-3-phosphate dehydrogenase (NAD(P)+): EGQ50_00575.
- sn-Glycerol 3-phosphate <=> Glycerone phosphate. sn-Glycerol 3-phosphate + NADP+ <=> Glycerone phosphate + NADPH + H+ (R00844, EC 1.1.1.94). Catalysed by glycerol-3-phosphate dehydrogenase (NAD(P)+): EGQ50_00575.
- sn-Glycerol 3-phosphate <=> 1-Acyl-sn-glycerol 3-phosphate. Acyl phosphate + sn-Glycerol 3-phosphate <=> 1-Acyl-sn-glycerol 3-phosphate + Orthophosphate (R12241, EC 2.3.1.275). Catalysed by acyl phosphate:glycerol-3-phosphate acyltransferase: plsY (EGQ50_02680).
- D-Ribulose 5-phosphate <=> D-Xylulose 5-phosphate (R01529, EC 5.1.3.1). Catalysed by ribulose-phosphate 3-epimerase: rpe (EGQ50_00170).
- D-Fructose 6-phosphate <=> D-Fructose 1,6-bisphosphate. ATP + D-Fructose 6-phosphate <=> ADP + D-Fructose 1,6-bisphosphate (R00756, EC 2.7.1.11). Catalysed by ATP-dependent phosphofructokinase / diphosphate-dependent phosphofructokinase: EGQ50_02050.
- D-Fructose 1,6-bisphosphate <=> Glycerone phosphate + D-Glyceraldehyde 3-phosphate (R01068, EC 4.1.2.13). Catalysed by fructose-bisphosphate aldolase, class II: EGQ50_00195.
- D-Glyceraldehyde 3-phosphate <=> Glycerone phosphate (R01015, EC 5.3.1.1). Catalysed by triosephosphate isomerase (TIM): EGQ50_00685.
- D-Glyceraldehyde 3-phosphate <=> 3-Phospho-D-glyceroyl phosphate. D-Glyceraldehyde 3-phosphate + Orthophosphate + NAD+ <=> 3-Phospho-D-glyceroyl phosphate + NADH + H+ (R01061, EC 1.2.1.12). Catalysed by glyceraldehyde 3-phosphate dehydrogenase (phosphorylating): gap (EGQ50_00210).
- D-Glyceraldehyde 3-phosphate + D-Fructose 6-phosphate <=> D-Erythrose 4-phosphate + D-Xylulose 5-phosphate. D-Fructose 6-phosphate + D-Glyceraldehyde 3-phosphate <=> D-Erythrose 4-phosphate + D-Xylulose 5-phosphate (R01067, EC 2.2.1.1). Catalysed by transketolase: tkt (EGQ50_00215).
- D-Glyceraldehyde 3-phosphate + Sedoheptulose 7-phosphate <=> D-Xylulose 5-phosphate + D-Ribose 5-phosphate. Sedoheptulose 7-phosphate + D-Glyceraldehyde 3-phosphate <=> D-Ribose 5-phosphate + D-Xylulose 5-phosphate (R01641, EC 2.2.1.1). Catalysed by transketolase: tkt.
- D-Ribose 5-phosphate <=> 5-Phospho-alpha-D-ribose 1-diphosphate. ATP + D-Ribose 5-phosphate <=> AMP + 5-Phospho-alpha-D-ribose 1-diphosphate (R01049, EC 2.7.6.1). Catalysed by ribose-phosphate pyrophosphokinase: EGQ50_00280.
- D-Ribose 5-phosphate <=> D-Ribulose 5-phosphate (R01056, EC 5.3.1.6). Catalysed by ribose 5-phosphate isomerase A: rpiA (EGQ50_00120).
- D-Fructose 6-phosphate <=> D-Fructose 1,6-bisphosphate. Diphosphate + D-Fructose 6-phosphate <=> Orthophosphate + D-Fructose 1,6-bisphosphate (R00764, EC 2.7.1.90). Catalysed by ATP-dependent phosphofructokinase / diphosphate-dependent phosphofructokinase: EGQ50_02050.
- 2-Oxoadipate <=> Glutaryl-CoA. 2-Oxoadipate + CoA + NAD+ <=> Glutaryl-CoA + CO2 + NADH + H+ (R01933, EC 1.2.1.-). Catalysed by dihydrolipoyl dehydrogenase: lpdA; 2-oxoglutarate dehydrogenase E2 component (dihydrolipoamide succinyltransferase): odhB.
- N1-(3-Aminopropyl)agmatine <=> Spermidine. N1-(3-Aminopropyl)agmatine + H2O <=> Spermidine + Urea (R10347, EC 3.5.3.24). Catalysed by N1-aminopropylagmatine ureohydrolase: speB (EGQ50_01050).
- Isocitrate <=> Oxalosuccinate. Isocitrate + NADP+ <=> Oxalosuccinate + NADPH + H+ (R01899, EC 1.1.1.42). Catalysed by isocitrate dehydrogenase: EGQ50_02645.
- Oxalosuccinate <=> 2-Oxoglutarate. Oxalosuccinate <=> 2-Oxoglutarate + CO2 (R00268, EC 1.1.1.42). Catalysed by isocitrate dehydrogenase: EGQ50_02645.
- (S)-Malate <=> Fumarate. (S)-Malate <=> Fumarate + H2O (R01082, EC 4.2.1.2). Catalysed by fumarate hydratase, class II: fumC (EGQ50_02470).
- 1D-myo-Inositol 3-phosphate <=> myo-Inositol. 1D-myo-Inositol 3-phosphate + H2O <=> myo-Inositol + Orthophosphate (R01187, EC 3.1.3.25). Catalysed by myo-inositol-1(or 4)-monophosphatase: EGQ50_02490.
- Succinate <=> Succinyl-CoA. ATP + Succinate + CoA <=> ADP + Orthophosphate + Succinyl-CoA (R00405, EC 6.2.1.5). Catalysed by succinyl-CoA synthetase alpha subunit: sucD (EGQ50_00840); succinyl-CoA synthetase beta subunit: EGQ50_00835.
- Succinate <=> Fumarate. Quinone + Succinate <=> Hydroquinone + Fumarate (R02164, EC 1.3.5.1). Catalysed by succinate dehydrogenase flavoprotein subunit: sdhA (EGQ50_00815); succinate dehydrogenase iron-sulfur subunit: EGQ50_00820; succinate dehydrogenase cytochrome b subunit: sdhC (EGQ50_00805); succinate dehydrogenase membrane anchor subunit: sdhD (EGQ50_00810).
- Aminofructose 6-phosphate <=> Iminoerythrose 4-phosphate. Aminofructose 6-phosphate + D-Ribose 5-phosphate <=> Iminoerythrose 4-phosphate + Sedoheptulose 7-phosphate (R06590, EC 2.2.1.1). Catalysed by transketolase: tkt.
- AMP <=> ADP. ATP + AMP <=> 2 ADP (R00127, EC 2.7.4.3). Catalysed by adenylate kinase: EGQ50_01960.
- IMP <=> 1-(5'-Phosphoribosyl)-5-formamido-4-imidazolecarboxamide. IMP + H2O <=> 1-(5'-Phosphoribosyl)-5-formamido-4-imidazolecarboxamide (R01127, EC 3.5.4.10). Catalysed by phosphoribosylaminoimidazolecarboxamide formyltransferase / IMP cyclohydrolase: purH (EGQ50_01840).
- IMP <=> Xanthosine 5'-phosphate. IMP + NAD+ + H2O <=> Xanthosine 5'-phosphate + NADH + H+ (R01130, EC 1.1.1.205). Catalysed by IMP dehydrogenase: guaB (EGQ50_02170).
- Xanthosine 5'-phosphate <=> Xanthosine. Xanthosine 5'-phosphate + H2O <=> Xanthosine + Orthophosphate (R02719, EC 3.1.3.5). Catalysed by 5'/3'-nucleotidase: surE (EGQ50_00460).
- 5-Phosphoribosylamine <=> 5-Phospho-alpha-D-ribose 1-diphosphate. 5-Phosphoribosylamine + Diphosphate + L-Glutamate <=> L-Glutamine + 5-Phospho-alpha-D-ribose 1-diphosphate + H2O (R01072, EC 2.4.2.14). Catalysed by amidophosphoribosyltransferase: EGQ50_02325.
- L-Leucine <=> 4-Methyl-2-oxopentanoate. L-Leucine + H2O + NAD+ <=> 4-Methyl-2-oxopentanoate + Ammonia + NADH + H+ (R01088, EC 1.4.1.9). Catalysed by leucine dehydrogenase: EGQ50_00950.
- L-Leucine <=> 4-Methyl-2-oxopentanoate. L-Leucine + 2-Oxoglutarate <=> 4-Methyl-2-oxopentanoate + L-Glutamate (R01090, EC 2.6.1.42). Catalysed by branched-chain amino acid aminotransferase: EGQ50_01120.
- Butanoyl-CoA <=> Crotonoyl-CoA. Butanoyl-CoA + NAD+ <=> Crotonoyl-CoA + NADH + H+ (R01171, EC 1.3.1.44). Catalysed by enoyl-[acyl-carrier protein] reductase / trans-2-enoyl-CoA reductase (NAD+): EGQ50_01700.
- Links (S)-2-Methylbutanoyl-CoA and CoA. (S)-2-Methylbutanoyl-CoA + Enzyme N6-(dihydrolipoyl)lysine <=> CoA + [Dihydrolipoyllysine-residue (2-methylpropanoyl)transferase] S-(2-methylbutanoyl)dihydrolipoyllysine (R03174, EC 2.3.1.168). Catalysed by 2-oxoisovalerate dehydrogenase E2 component (dihydrolipoyl transacylase): EGQ50_00935.
- 5-Phosphoribosylamine <=> 5'-Phosphoribosylglycinamide. ATP + 5-Phosphoribosylamine + Glycine <=> ADP + Orthophosphate + 5'-Phosphoribosylglycinamide (R04144, EC 6.3.4.13). Catalysed by phosphoribosylamine---glycine ligase: purD (EGQ50_01810).
- 5'-Phosphoribosylglycinamide <=> 5'-Phosphoribosyl-N-formylglycinamide. 10-Formyltetrahydrofolate + 5'-Phosphoribosylglycinamide <=> Tetrahydrofolate + 5'-Phosphoribosyl-N-formylglycinamide (R04325, EC 2.1.2.2). Catalysed by phosphoribosylglycinamide formyltransferase 1: EGQ50_00330.
- 5'-Phosphoribosyl-N-formylglycinamide <=> 2-(Formamido)-N1-(5'-phosphoribosyl)acetamidine. ATP + 5'-Phosphoribosyl-N-formylglycinamide + L-Glutamine + H2O <=> ADP + Orthophosphate + 2-(Formamido)-N1-(5'-phosphoribosyl)acetamidine + L-Glutamate (R04463, EC 6.3.5.3). Catalysed by phosphoribosylformylglycinamidine synthase: EGQ50_00930.
- 2-(Formamido)-N1-(5'-phosphoribosyl)acetamidine <=> Aminoimidazole ribotide. ATP + 2-(Formamido)-N1-(5'-phosphoribosyl)acetamidine <=> ADP + Orthophosphate + Aminoimidazole ribotide (R04208, EC 6.3.3.1). Catalysed by phosphoribosylformylglycinamidine cyclo-ligase: EGQ50_00335.
- 5-Carboxyamino-1-(5-phospho-D-ribosyl)imidazole <=> 1-(5-Phospho-D-ribosyl)-5-amino-4-imidazolecarboxylate (R07405, EC 5.4.99.18). Catalysed by 5-(carboxyamino)imidazole ribonucleotide mutase: purE (EGQ50_01205).
- 1-(5-Phospho-D-ribosyl)-5-amino-4-imidazolecarboxylate <=> 1-(5'-Phosphoribosyl)-5-amino-4-(N-succinocarboxamide)-imidazole. ATP + 1-(5-Phospho-D-ribosyl)-5-amino-4-imidazolecarboxylate + L-Aspartate <=> ADP + Orthophosphate + 1-(5'-Phosphoribosyl)-5-amino-4-(N-succinocarboxamide)-imidazole (R04591, EC 6.3.2.6). Catalysed by phosphoribosylaminoimidazole-succinocarboxamide synthase: EGQ50_02655.
- 1-(5'-Phosphoribosyl)-5-amino-4-(N-succinocarboxamide)-imidazole <=> 1-(5'-Phosphoribosyl)-5-amino-4-imidazolecarboxamide. 1-(5'-Phosphoribosyl)-5-amino-4-(N-succinocarboxamide)-imidazole <=> Fumarate + 1-(5'-Phosphoribosyl)-5-amino-4-imidazolecarboxamide (R04559, EC 4.3.2.2). Catalysed by adenylosuccinate lyase: EGQ50_02230.
- 1-(5'-Phosphoribosyl)-5-amino-4-imidazolecarboxamide <=> 1-(5'-Phosphoribosyl)-5-formamido-4-imidazolecarboxamide. 10-Formyltetrahydrofolate + 1-(5'-Phosphoribosyl)-5-amino-4-imidazolecarboxamide <=> Tetrahydrofolate + 1-(5'-Phosphoribosyl)-5-formamido-4-imidazolecarboxamide (R04560, EC 2.1.2.3). Catalysed by phosphoribosylaminoimidazolecarboxamide formyltransferase / IMP cyclohydrolase: purH.
- (S)-3-Methyl-2-oxopentanoic acid + Enzyme N6-(lipoyl)lysine <=> [Dihydrolipoyllysine-residue (2-methylpropanoyl)transferase] S-(2-methylbutanoyl)dihydrolipoyllysine + CO2 (R04225, EC 1.2.4.4). Catalysed by 2-oxoisovalerate dehydrogenase E1 component subunit alpha: pdhA (EGQ50_00945); 2-oxoisovalerate dehydrogenase E1 component subunit beta: EGQ50_00940.
- Enzyme N6-(dihydrolipoyl)lysine + NAD+ <=> Enzyme N6-(lipoyl)lysine + NADH + H+ (R07618, EC 1.8.1.4). Catalysed by dihydrolipoyl dehydrogenase: lpdA.

## Other genes on the map
- plsX (EGQ50_02905): phosphate acyltransferase PlsX [K03621; EC 2.3.1.274]

## Modules complete in this genome
- Shikimate pathway, phosphoenolpyruvate + erythrose-4P => chorismate (M00022)
